One carbon pool by folate in Ruminococcus sp. UBA6407
Subsystem of 1947433.0 (lanl/friendlyNets), a genome-scale metabolic model of Ruminococcus sp. UBA6407. It holds 9 reactions and 7 genes.
The model file names no subsystems; reactions are grouped by the subsystem or pathway that their identifiers have in BiGG, VMH, KEGG or MetaCyc, so a group may be only a fragment of its pathway.

1. 5-methyltetrahydrofolate:NADP+ oxidoreductase (rxn00910_c0), EC 1.5.1.20
   NADP + 5-Methyltetrahydrofolate <-> NADPH + 5-10-Methylenetetrahydrofolate + H+  (cytosol)
   Genes: MCR5729473.1

2. 5,10-methylenetetrahydrofolate:NADP+ oxidoreductase (rxn00907_c0), EC 1.5.1.5
   NADP + 5-10-Methylenetetrahydrofolate <-> 5-10-Methenyltetrahydrofolate + NADPH  (cytosol)
   Genes: MCR5730591.1

3. 5,10-Methenyltetrahydrofolate 5-hydrolase(decyclizing) (rxn01211_c0), EC 3.5.4.9
   H2O + 5-10-Methenyltetrahydrofolate <-> H+ + 10-Formyltetrahydrofolate  (cytosol)
   Genes: MCR5730591.1

4. rxn03005 (rxn03005_c0), EC 2.1.2.2
   N-Formyl-GAR + 2 H+ + Tetrahydrofolate <-> GAR + H2O + 5-10-Methenyltetrahydrofolate  (cytosol)
   Genes: MCR5730743.1

5. S-Aminomethyldihydrolipoylprotein:(6S)-tetrahydrofolate aminomethyltransferase (ammonia-forming) (rxn01652_c0), EC 2.1.2.10
   H2O + 5-10-Methenyltetrahydrofolate <-> H+ + 5-Formyltetrahydrofolate  (cytosol)
   Genes: MCR5730254.1

6. 5-Formyltetrahydrofolate cyclo-ligase (ADP-forming) (rxn01653_c0), EC 6.3.3.2
   5-Formyltetrahydrofolate + ATP -> ADP + Phosphate + 5-10-Methenyltetrahydrofolate  (cytosol)
   Genes: MCR5729790.1

7. Dihydrofolate:NADP+ oxidoreductase (rxn01602_c0), EC 1.5.1.3
   Folate + NADPH + H+ -> NADP + Dihydrofolate  (cytosol)

8. 5,6,7,8-Tetrahydrofolate:NADP+ oxidoreductase (rxn00686_c0), EC 1.5.1.3
   NADPH + H+ + Dihydrofolate -> NADP + Tetrahydrofolate  (cytosol)

9. Formate:tetrahydrofolate ligase (ADP-forming) (rxn00690_c0), EC 6.3.4.3
   ATP + Formate + Tetrahydrofolate -> ADP + Phosphate + 10-Formyltetrahydrofolate  (cytosol)
   Genes: MCR5729269.1 or MCR5729340.1

Genes: MCR5729473.1, MCR5730591.1, MCR5729790.1, MCR5729269.1, MCR5729340.1, MCR5730743.1, MCR5730254.1